Reactions with no subsystem in an organism or community that the file does not name (part 10 of 15)
Subsystem of gmx (ericamanga/SoybeanSeedModel), a genome-scale metabolic model of an organism or community that the file does not name. It holds 2619 reactions and 6079 genes.

- H+ + an ubiquinone + NADPH -> an ubiquinol + NADP in the mitochondrion. RXN0-5330, encoded by GLYMA.02G227700 or GLYMA.11G173700 or GLYMA.13G246600 or GLYMA.12G107000 or GLYMA.08G058000 or GLYMA.06G298300 or GLYMA.15G067300 or GLYMA.12G201300 or GLYMA.07G189900 or GLYMA.07G191200 or GLYMA.12G106900 or GLYMA.18G061700 or GLYMA.08G059300 or GLYMA.14G194600 or GLYMA.12G093900 or GLYMA.06G298200 or GLYMA.11G179300 or GLYMA.05G195400 or GLYMA.04G132100 or GLYMA.13G030800 or GLYMA.12G094100 or GLYMA.11G179400 or GLYMA.13G300900 or GLYMA.08G003000.
- NAD+ + 2 H2O + (S)-1-pyrroline-5-carboxylate -> H+ + NADH + L-glutamate in the mitochondrion. RXN-7183, encoded by GLYMA.05G029100 or GLYMA.20G086900 or GLYMA.17G097800 or GLYMA.17G097700 or GLYMA.05G029200.
- H+ + H2O + (S)-1-pyrroline-5-carboxylate <-> L-glutamate-5-semialdehyde in the mitochondrion. SPONTPRO-RXN, no gene assigned.
- NAD+ + D-threo-isocitrate -> NADH + CO2 + 2-oxoglutarate in the mitochondrion. ISOCITRATE-DEHYDROGENASE-NAD+-RXN, encoded by GLYMA.10G058100 or GLYMA.13G144900 or GLYMA.11G084000 or GLYMA.02G042100 or GLYMA.14G001900 or GLYMA.16G118900.
- 4-AMINO-BUTYRATE_m + pyruvate -> L-alanine + succinate semialdehyde in the mitochondrion. 4-aminobutyrate--pyruvate transaminase, no gene assigned.
- H+ + pyruvate + Enzyme-N6-lipoyl-L-lysine_m -> CO2 + Enzyme-N6-S-acetyldihydrolipoyl-L-lysine_m in the mitochondrion. RXN0-1134, encoded by GLYMA.18G130600 or GLYMA.02G294500 or GLYMA.16G018300 or GLYMA.14G020200 or GLYMA.01G038000 or GLYMA.18G130500 or GLYMA.14G186900 or GLYMA.05G141000 or GLYMA.07G049600 or GLYMA.14G092100 or GLYMA.02G026800 or GLYMA.19G141500 or GLYMA.08G096300 or GLYMA.08G292800 or GLYMA.17G231400 or GLYMA.19G260000 or GLYMA.03G261000.
- coenzyme A + Enzyme-N6-S-acetyldihydrolipoyl-L-lysine_m -> acetyl-CoA + Enzyme-N6-dihydrolipoyl-L-lysine_m in the mitochondrion. RXN0-1133, encoded by GLYMA.10G215400 or GLYMA.10G201000 or GLYMA.20G114500 or GLYMA.01G081900 or GLYMA.20G189500 or GLYMA.20G176300 or GLYMA.16G004400 or GLYMA.07G035000.
- NAD+ + Enzyme-N6-dihydrolipoyl-L-lysine_m -> H+ + NADH + Enzyme-N6-lipoyl-L-lysine_m in the mitochondrion. dihydrolipoyl dehydrogenase, encoded by GLYMA.19G024900.
- H2O + N-formylkynurenine -> H+ + Formate + L-kynurenine in the cytosol. ARYLFORMAMIDASE-RXN, encoded by GLYMA.11G000800 or GLYMA.20G126800 or GLYMA.10G263400 or GLYMA.04G140300 or GLYMA.20G126900 or GLYMA.10G263300.
- ATP + L-ASPARTATE_p -> ADP + L-aspartyl-4-phosphate in the plastid. ASPARTATEKIN-RXN, encoded by GLYMA.16G147300 or GLYMA.19G102100 or GLYMA.08G107800 or GLYMA.18G002900 or GLYMA.02G066100 or GLYMA.16G049300 or GLYMA.05G151100.
- coenzyme A + ATP + citrate -> phosphate + acetyl-CoA + ADP + Oxaloacetate in the cytosol. ATP-CITRATE-PRO-S--LYASE-RXN, encoded by GLYMA.07G239700 or GLYMA.03G228900 or GLYMA.08G159900 or GLYMA.15G140200 or GLYMA.15G267000 or GLYMA.19G226100 or GLYMA.15G140300 or GLYMA.02G036300 or GLYMA.01G028900 or GLYMA.09G035600 or GLYMA.17G033600.
- H+ + H2O + ATP -> ammonium + ITP in the cytosol. ATP-DEAMINASE-RXN, encoded by GLYMA.01G119500 or GLYMA.03G055900 or GLYMA.13G071100 or GLYMA.18G127300 or GLYMA.13G071000 or GLYMA.12G142700 or GLYMA.08G295700.
- H2O + ATP -> H+ + diphosphate + AMP in the cytosol. ATP-PYROPHOSPHATASE-RXN, encoded by GLYMA.17G045000 or GLYMA.18G288200 or GLYMA.15G211400 or GLYMA.11G143900 or GLYMA.13G115000 or GLYMA.10G243200 or GLYMA.15G044300 or GLYMA.19G134900 or GLYMA.17G053900 or GLYMA.03G027600.
- H2O + ATP -> H+ + phosphate + ADP in the cytosol. ATPase_tx, no gene assigned.
- propanoyl-CoA + oxygen -> acryloyl-CoA + hydrogen peroxide in the peroxisome. Acyl_CoA_oxidase_x, no gene assigned.
- coenzyme A + ATP + Alpha-linolenate -> diphosphate + AMP + LINOLENOYL-COA_x in the peroxisome. Alpha-Linolenate_ACT, no gene assigned.
- 8 NAD+ + 8 H2O + 8 coenzyme A + LINOLENOYL-COA_x + 5 FAD -> 8 NADH + 3 H+ + 9 acetyl-CoA + 5 FADH2 in the peroxisome. Linolenoyl-CoA_oxi, no gene assigned.
- coenzyme A + ATP + arachidate -> diphosphate + AMP + arachidoyl-CoA in the peroxisome. Arachidate_ACT_x, no gene assigned.
- NAD+ + H2O + coenzyme A + arachidoyl-CoA + FAD -> NADH + acetyl-CoA + STEAROYL-COA_x + FADH2 in the peroxisome. Arachidoyl-CoA_oxi, no gene assigned.
- NAD+ + H2O + coenzyme A + STEAROYL-COA_x + FAD -> NADH + acetyl-CoA + FADH2 + PALMITYL-COA_x in the peroxisome. Stearoyl-CoA_oxi, no gene assigned.
- NAD+ + H2O + coenzyme A + FAD + PALMITYL-COA_x -> NADH + acetyl-CoA + FADH2 + myristoyl-CoA in the peroxisome. Palmityl-CoA_oxi, no gene assigned.
- 6 NAD+ + 6 H2O + 6 coenzyme A + 6 FAD + myristoyl-CoA -> 6 NADH + 7 acetyl-CoA + 6 FADH2 in the peroxisome. Tetradecanoyl-CoA_oxi, no gene assigned.
- H+ + NADH + oxygen + benzene -> NAD + cis-1,2-dihydrobenzene-1,2-diol in the cytosol. BENZENE-12-DIOXYGENASE-RXN, encoded by GLYMA.12G094000.
- H2O + 5',5'''-diadenosine triphosphate -> 2 H+ + ADP + AMP in the cytosol. BIS5-ADENOSYL-TRIPHOSPHATASE-RXN, encoded by GLYMA.11G201800.
- 7 NAD+ + 7 H2O + 8 coenzyme A + ATP + 7 oxygen + Palmitate -> 7 NADH + 7 H+ + diphosphate + 8 acetyl-CoA + AMP + 7 hydrogen peroxide in the peroxisome. Beta_Oxidation_x, no gene assigned.
- 2 H+ + ADP + carbamoyl-phosphate -> CO2 + ATP + ammonium in the mitochondrion. CARBAMATE-KINASE-RXN, no gene assigned.
- carbonic acid <-> CO2 + H2O in the cytosol. CARBODEHYDRAT-RXN, encoded by GLYMA.13G324400 or GLYMA.13G146100 or GLYMA.19G135900 or GLYMA.01G030500 or GLYMA.02G213700 or GLYMA.10G059400 or GLYMA.03G133600 or GLYMA.06G264600 or GLYMA.08G286700 or GLYMA.04G152000 or GLYMA.19G137100 or GLYMA.10G059200 or GLYMA.19G185900 or GLYMA.03G185600 or GLYMA.14G181400 or GLYMA.12G176000 or GLYMA.16G061000 or GLYMA.11G196600 or GLYMA.19G007700 or GLYMA.05G007100 or GLYMA.15G057700 or GLYMA.18G138400 or GLYMA.13G257200 or GLYMA.11G196700 or GLYMA.03G185500 or GLYMA.06G182700 or GLYMA.02G035000 or GLYMA.19G104800 or GLYMA.10G073400 or GLYMA.12G175800 or GLYMA.19G081100.
- H+ + L-arogenate -> CARBON-DIOXIDE_p + H2O + L-Phenylalanine in the plastid. CARBOXYCYCLOHEXADIENYL-DEHYDRATASE-RXN, encoded by GLYMA.13G309300 or GLYMA.13G319000 or GLYMA.12G181800 or GLYMA.12G085500 or GLYMA.11G189100 or GLYMA.U021400 or GLYMA.09G004200 or GLYMA.17G012600 or GLYMA.19G053000 or GLYMA.12G193000 or GLYMA.12G072500.
- H2O + cis-dienelactone -> H+ + 2-maleylacetate in the cytosol. CARBOXYMETHYLENEBUTENOLIDASE-RXN, encoded by GLYMA.17G018200 or GLYMA.13G210000 or GLYMA.06G325100 or GLYMA.04G256500.
- NADP+ + (-)-trans-carveol -> H+ + NADPH + R-(-)-carvone in the cytosol. CARVEOL-DEHYDROGENASE-RXN, encoded by GLYMA.04G174600 or GLYMA.06G190100 or GLYMA.04G003400 or GLYMA.04G003300.
- 2 hydrogen peroxide -> 2 H2O + oxygen in the peroxisome. CATAL-RXN, encoded by GLYMA.17G261700 or GLYMA.14G223500 or GLYMA.06G017900 or GLYMA.04G017500.
- oxygen + 2 catechol -> 2 H2O + 2 1,2-benzoquinone in the cytosol. CATECHOL-OXIDASE-RXN, encoded by GLYMA.15G071200 or GLYMA.13G242400 or GLYMA.15G071100 or GLYMA.04G121700 or GLYMA.15G071000 or GLYMA.18G225000 or GLYMA.01G139800 or GLYMA.13G242300 or GLYMA.18G225100 or GLYMA.06G270400 or GLYMA.13G183200 or GLYMA.07G193600 or GLYMA.13G183000 or GLYMA.13G183500 or GLYMA.11G151500.
- H2O + CDP-glycerol -> 2 H+ + sn-glycerol 3-phosphate + CMP in the cytosol. CDP-GLYCEROL-PYROPHOSPHATASE-RXN, encoded by GLYMA.06G176400 or GLYMA.05G042300 or GLYMA.17G125000 or GLYMA.06G176500.
- ATP + CDP <-> ADP + CTP in the mitochondrion. CDPKIN-RXN, encoded by GLYMA.05G045200 or GLYMA.07G115900 or GLYMA.03G109500 or GLYMA.17G127400.
- UDP-D-glucose -> H+ + UDP + (1,4-beta-D-glucosyl)n in the cytosol. CELLULOSE_SYNTHASE_UDP_FORMING_RXN_c, encoded by GLYMA.02G301300 or GLYMA.05G187300 or GLYMA.12G237000 or GLYMA.17G072200 or GLYMA.04G063800 or GLYMA.07G202000 or GLYMA.01G014000 or GLYMA.13G126000 or GLYMA.14G012800 or GLYMA.14G012900 or GLYMA.09G208200 or GLYMA.02G301200 or GLYMA.15G157100 or GLYMA.04G255400 or GLYMA.09G051100 or GLYMA.08G088400 or GLYMA.08G330700 or GLYMA.18G098100 or GLYMA.12G192000 or GLYMA.02G080900 or GLYMA.08G117500 or GLYMA.06G316700 or GLYMA.10G189300 or GLYMA.06G225500 or GLYMA.06G069600 or GLYMA.04G142700 or GLYMA.16G165900 or GLYMA.04G153700 or GLYMA.13G174300 or GLYMA.13G202500 or GLYMA.02G205800 or GLYMA.06G324300 or GLYMA.12G192100 or GLYMA.12G096900 or GLYMA.15G275000 or GLYMA.04G067900 or GLYMA.08G330600 or GLYMA.09G103000 or GLYMA.10G223500 or GLYMA.06G065000 or GLYMA.06G307900 or GLYMA.12G191700 or GLYMA.10G039600 or GLYMA.16G081000 or GLYMA.06G225400 or GLYMA.12G191800 or GLYMA.12G191500 or GLYMA.06G316800 or GLYMA.08G145600 or GLYMA.05G160000 or GLYMA.13G310300 or GLYMA.04G173700 or GLYMA.11G151800.
- NADP+ + 5beta;-cholestan-3-one -> H+ + NADPH + cholest-4-en-3-one in the cytosol. CHOLESTENONE-5-BETA-REDUCTASE-RXN, encoded by GLYMA.06G044600 or GLYMA.14G087400 or GLYMA.07G242400 or GLYMA.11G178800 or GLYMA.18G063300.
- NADP+ + cinnamyl alcohol -> H+ + NADPH + cinnamaldehyde in the cytosol. CINNAMYL-ALCOHOL-DEHYDROGENASE-RXN, encoded by GLYMA.20G128600 or GLYMA.01G020900 or GLYMA.08G275700 or GLYMA.09G201100 or GLYMA.16G096300 or GLYMA.09G201200 or GLYMA.18G177000 or GLYMA.08G276100 or GLYMA.08G320900 or GLYMA.10G262400 or GLYMA.01G021000 or GLYMA.07G175200 or GLYMA.18G091300 or GLYMA.08G280500 or GLYMA.12G019900 or GLYMA.12G019800 or GLYMA.18G091500.
- NADP+ + coenzyme A + cinnamaldehyde -> H+ + NADPH + (E)-cinnamoyl-CoA in the cytosol. CINNAMOYL-COA-REDUCTASE-RXN, encoded by GLYMA.15G125100 or GLYMA.11G164700 or GLYMA.18G057900 or GLYMA.13G369800 or GLYMA.08G218100 or GLYMA.07G023700 or GLYMA.15G003600 or GLYMA.19G006900 or GLYMA.07G026300 or GLYMA.08G270600 or GLYMA.19G007200 or GLYMA.14G197600 or GLYMA.09G205700 or GLYMA.02G230500 or GLYMA.05G006600 or GLYMA.01G017100.
- oxygen + H2O + cinnamaldehyde -> H+ + hydrogen peroxide + trans-cinnamate in the cytosol. RXN-8089, encoded by GLYMA.02G272200 or GLYMA.14G045100 or GLYMA.02G272400.
- ATP + CMP -> ADP + CDP in the plastid. Deoxycytidylate kinase, encoded by GLYMA.03G102700 or GLYMA.07G121000.
- ATP + CDP <-> ADP + CTP in the plastid. CDPKIN-RXN, encoded by GLYMA.05G045200 or GLYMA.07G115900 or GLYMA.03G109500 or GLYMA.17G127400.
- H+ + 2-C-methyl-D-erythritol 4-phosphate + CTP -> 4-(cytidine 5'-diphospho)-2-C-methyl-D-erythritol + diphosphate in the plastid. 2.7.7.60-RXN, encoded by GLYMA.17G002400.
- 4-(cytidine 5'-diphospho)-2-C-methyl-D-erythritol + ATP -> H+ + ADP + 2-phospho-4-(cytidine 5'-diphospho)-2-C-methyl-D-erythritol in the plastid. 2.7.1.148-RXN, encoded by GLYMA.17G179800 or GLYMA.20G046800 or GLYMA.13G072700.
- 2-phospho-4-(cytidine 5'-diphospho)-2-C-methyl-D-erythritol -> CMP + 2-C-methyl-D-erythritol-2,4-cyclodiphosphate in the plastid. RXN0-302, encoded by GLYMA.12G139900 or GLYMA.11G021400.
- diphosphate -> CTP + RNA-processing-cost_c in the cytosol. CMP_biomass, no gene assigned. Closed in the default model.
- NADP+ + 4,5beta;-dihydrocortisone -> H+ + NADPH + cortisone in the cytosol. CORTISONE-BETA-REDUCTASE-RXN, encoded by GLYMA.06G044600 or GLYMA.14G087400 or GLYMA.07G242400 or GLYMA.11G178800 or GLYMA.18G063300.
- NAD + L-arogenate -> NADH + CO2 + L-Tyrosine in the cytosol. CYCLOHEXADIENYL-DEHYDROGENASE-RXN, encoded by GLYMA.02G260900.
- oxygen + L-Tyrosine -> H2O + dopaquinone in the cytosol. MONOPHENOL-MONOOXYGENASE-RXN, encoded by GLYMA.07G193400 or GLYMA.13G183500 or GLYMA.13G242000 or GLYMA.07G193300 or GLYMA.07G193500 or GLYMA.07G193600 or GLYMA.07G193200 or GLYMA.13G183000.
- dopaquinone + leucodopachrome -> L-dopa + L-dopachrome in the cytosol. RXN-11369, no gene assigned.
- oxygen + 2 L-dopa -> 2 H2O + 2 dopaquinone in the cytosol. L-dopa oxidase, encoded by GLYMA.07G193400 or GLYMA.13G183500 or GLYMA.13G242000 or GLYMA.07G193300 or GLYMA.07G193500 or GLYMA.07G193600 or GLYMA.07G193200 or GLYMA.13G183000.
- dopaquinone -> H+ + leucodopachrome in the cytosol. RXN-8483, no gene assigned.
- H+ + leucodopachrome + betalamate -> H2O + betanidin in the cytosol. RXN-8478, no gene assigned.
- UDP-alpha;-D-glucose + leucodopachrome -> H+ + UDP + cyclo-dopa 5-O-glucoside in the cytosol. RXN-8481, encoded by GLYMA.14G043600 or GLYMA.14G043800 or GLYMA.14G043700 or GLYMA.02G273400 or GLYMA.15G032000.
- H+ + betalamate + cyclo-dopa 5-O-glucoside -> H2O + betanin in the cytosol. RXN-8482, no gene assigned.
- oxygen + L-dopa -> H+ + 4,5-seco-dopa in the cytosol. DOPA dioxygenase, encoded by GLYMA.09G157000 or GLYMA.16G207700 or GLYMA.09G157100 or GLYMA.16G207800 or GLYMA.20G214400 or GLYMA.09G156900.
- 4,5-seco-dopa -> H+ + H2O + betalamate in the cytosol. RXN-8461, no gene assigned.
- betalamate + dopamine -> H+ + H2O + miraxanthin V in the cytosol. RXN-8486, no gene assigned.
- L-Tyrosine + betalamate -> H+ + H2O + portulacaxanthin II in the cytosol. RXN-8487, no gene assigned.
- L-dopa + betalamate -> H+ + H2O + dopaxanthin in the cytosol. RXN-8491, no gene assigned.
- H+ + L-dopa -> CO2 + dopamine in the cytosol. RXN66-221, encoded by GLYMA.15G128000 or GLYMA.09G021700 or GLYMA.07G059000.
- (4-hydroxyphenyl)acetaldehyde + dopamine -> H2O + (S)-norcoclaurine in the cytosol. S-NORLAUDANOSOLINE-SYNTHASE-RXN, encoded by GLYMA.18G184600 or GLYMA.12G017100 or GLYMA.18G184700.
- L-dopachrome <-> 5,6-dihydroxyindole-2-carboxylate in the cytosol. DOPACHROME-DELTA-ISOMERASE-RXN, encoded by GLYMA.18G207400 or GLYMA.03G046300 or GLYMA.18G207200 or GLYMA.03G046200 or GLYMA.01G126200 or GLYMA.18G207300 or GLYMA.07G156500 or GLYMA.13G100900 or GLYMA.01G126000.
- H+ + L-dopachrome -> CO2 + 5,6-dihydroxyindole in the cytosol. RXN-11403, no gene assigned.
- oxygen + 2 L-Tyrosine -> 2 L-dopa in the cytosol. L-tyrosine monooxygenase, encoded by GLYMA.07G193400 or GLYMA.13G183500 or GLYMA.13G242000 or GLYMA.07G193300 or GLYMA.07G193500 or GLYMA.07G193600 or GLYMA.07G193200 or GLYMA.13G183000.
- ATP + L-Tyrosine + TYR-tRNAs_c -> diphosphate + AMP + L-tyrosyl-tRNAtyr in the cytosol. TYROSINE--TRNA-LIGASE-RXN, encoded by GLYMA.01G176800 or GLYMA.14G202100 or GLYMA.02G234500 or GLYMA.11G065500 or GLYMA.12G009400.
- Protein-polymerisation-cost_c + Protein-processing-cost_c + Protein-tranlocation-cost_c + L-tyrosyl-tRNAtyr -> TYR-tRNAs_c in the cytosol. pTYR_biomass, no gene assigned.
- H+ + L-Tyrosine -> CO2 + tyramine in the cytosol. TYROSINE-DECARBOXYLASE-RXN, encoded by GLYMA.15G128000 or GLYMA.09G021700 or GLYMA.07G059000 or GLYMA.19G169100 or GLYMA.03G167900.
- oxygen + H2O + tyramine -> hydrogen peroxide + ammonium + (4-hydroxyphenyl)acetaldehyde in the cytosol. tyramine oxidase, no gene assigned.
- H+ + NADH + (4-hydroxyphenyl)acetaldehyde -> NAD + 4-tyrosol in the cytosol. tyrosol dehydrogenase, no gene assigned.
- NADPH + oxygen + L-Tyrosine -> NADP+ + H2O + N-hydroxy-L-tyrosine in the cytosol. tyrosine N-monooxygenase, no gene assigned.
- H+ + NADPH + oxygen + N-hydroxy-L-tyrosine -> NADP+ + H2O + N,N-dihydroxy-L-tyrosine in the cytosol. tyrosine N-monooxygenase, no gene assigned.
- H+ + N,N-dihydroxy-L-tyrosine -> CO2 + H2O + (Z)-[(4-hydroxyphenyl)acetaldehyde oxime] in the cytosol. N,N-dihydroxy-L-tyrosine carboxy-lyase, no gene assigned.
- (Z)-[(4-hydroxyphenyl)acetaldehyde oxime] -> H2O + 4-hydroxyphenylacetonitrile in the cytosol. RXN-12240, no gene assigned.
- H+ + NADPH + oxygen + 4-hydroxyphenylacetonitrile -> NADP+ + H2O + (S)-4-hydroxymandelonitrile in the cytosol. hydroxyphenylacetonitrile 2-monooxygenase, no gene assigned.
- (S)-4-hydroxymandelonitrile -> hydrogen cyanide + 4-hydroxybenzaldehyde in the cytosol. HYDROXYMANDELONITRILE-LYASE-RXN, encoded by GLYMA.04G163900.
- (S)-4-hydroxymandelonitrile + UDP-alpha;-D-glucose -> H+ + UDP + dhurrin in the cytosol. RXN-743, encoded by GLYMA.07G175800 or GLYMA.08G244500 or GLYMA.08G244600 or GLYMA.18G016100 or GLYMA.18G265800 or GLYMA.08G244000 or GLYMA.05G055400 or GLYMA.17G137500.
- H2O + dhurrin -> (S)-4-hydroxymandelonitrile + beta;-D-glucose in the cytosol. RXN-9588, no gene assigned.
- oxygen + cysteamine -> H+ + hypotaurine in the cytosol. CYSTEAMINE-DIOXYGENASE-RXN, encoded by GLYMA.15G207700 or GLYMA.12G128900 or GLYMA.17G187300 or GLYMA.19G115600 or GLYMA.14G176800 or GLYMA.06G208100 or GLYMA.06G276400 or GLYMA.19G115300 or GLYMA.13G290000 or GLYMA.16G037600 or GLYMA.02G208600 or GLYMA.13G228800 or GLYMA.12G211700 or GLYMA.15G083700 or GLYMA.04G156900 or GLYMA.09G240100 or GLYMA.19G020500 or GLYMA.18G256400 or GLYMA.13G064300.
- H+ + H2O + 2'-deoxycytidine -> ammonium + 2'-deoxyuridine in the cytosol. CYTIDEAM-RXN, encoded by GLYMA.05G222300 or GLYMA.04G154700 or GLYMA.08G029000 or GLYMA.07G129300.
- ATP + 2'-deoxyuridine -> H+ + ADP + dUMP in the cytosol. DURIDKI-RXN, encoded by GLYMA.04G256800 or GLYMA.06G324700 or GLYMA.13G025800 or GLYMA.15G116000 or GLYMA.20G059200 or GLYMA.09G011500.
- NADH + 2 FERRICYTOCHROME-B5_c -> NAD + H+ + 2 FERROCYTOCHROME-B5_c in the cytosol. CYTOCHROME_B5_REDUCTASE_RXN_c, encoded by GLYMA.05G008100 or GLYMA.12G009100 or GLYMA.08G228300 or GLYMA.09G227600 or GLYMA.17G116400 or GLYMA.19G119000 or GLYMA.15G220800 or GLYMA.03G006900 or GLYMA.20G057600.
- ATP + D-ribulose -> H+ + ADP + D-ribulose 5-phosphate in the cytosol. D-RIBULOKIN-RXN, no gene assigned.
- NAD + xylitol -> H+ + NADH + D-xylulose in the cytosol. D-XYLULOSE-REDUCTASE-RXN, encoded by GLYMA.17G107900.
- ATP + D-xylulose -> H+ + ADP + D-xylulose 5-phosphate in the cytosol. XYLULOKIN-RXN, encoded by GLYMA.06G090400 or GLYMA.04G088400.
- ATP + dADP <-> ADP + dATP in the mitochondrion. DADPKIN-RXN, encoded by GLYMA.07G115900 or GLYMA.03G109500.
- ATP + dADP <-> ADP + dATP in the plastid. DADPKIN-RXN, encoded by GLYMA.07G115900 or GLYMA.03G109500.
- ATP + 2 D-alanine -> H+ + phosphate + ADP + D-alanyl-D-alanine in the cytosol. DALADALALIG-RXN, encoded by GLYMA.09G279500 or GLYMA.18G209600.
- ATP + dCDP <-> ADP + dCTP in the mitochondrion. DCDPKIN-RXN, encoded by GLYMA.07G115900 or GLYMA.03G109500.
- ATP + dCDP <-> ADP + dCTP in the plastid. DCDPKIN-RXN, encoded by GLYMA.07G115900 or GLYMA.03G109500.
- H2O + D-cysteine -> pyruvate + ammonium + hydrogen sulfide in the cytosol. DCYSDESULF-RXN, encoded by GLYMA.11G244400 or GLYMA.05G248600.
- 2-dehydro-3-deoxy-D-galactonate 6-phosphate -> pyruvate + D-glyceraldehyde 3-phosphate in the cytosol. 2-dehydro-3-deoxy-6-phosphogalactonate aldolase, encoded by GLYMA.09G240200 or GLYMA.18G256300.
- ATP + 2'-deoxyadenosine -> H+ + ADP + dAMP in the cytosol. DEOXYADENOSINE-KINASE-RXN, encoded by GLYMA.04G256800 or GLYMA.06G324700.
- ATP + dAMP -> ADP + dADP in the cytosol. DEOXYADENYLATE-KINASE-RXN, encoded by GLYMA.02G076000 or GLYMA.16G158000 or GLYMA.10G187200 or GLYMA.20G203300.
- ATP + dADP <-> ADP + dATP in the cytosol. DADPKIN-RXN, encoded by GLYMA.07G115900 or GLYMA.03G109500.
- 2 H2O + dATP -> 2 H+ + 2 phosphate + dAMP in the cytosol. RXN-14195, no gene assigned.
- H2O + dATP -> H+ + phosphate + dADP in the cytosol. RXN-14214, no gene assigned.
- H2O + dADP -> H+ + phosphate + dAMP in the cytosol. RXN-14215, no gene assigned.
- H2O + dATP -> H+ + diphosphate + dAMP in the cytosol. RXN0-384, no gene assigned.
- ATP + 2'-deoxyguanosine -> H+ + ADP + dGMP in the cytosol. DEOXYGUANOSINE-KINASE-RXN, encoded by GLYMA.04G256800 or GLYMA.06G324700.
- ATP + dGDP <-> ADP + dGTP in the mitochondrion. DGDPKIN-RXN, encoded by GLYMA.07G115900 or GLYMA.03G109500.
- ATP + dGDP <-> ADP + dGTP in the plastid. DGDPKIN-RXN, encoded by GLYMA.07G115900 or GLYMA.03G109500.
- L,L-diaminopimelate <-> meso-diaminopimelate in the plastid. DIAMINOPIMEPIM-RXN, encoded by GLYMA.19G174300 or GLYMA.03G173400.
- H+ + meso-diaminopimelate -> CARBON-DIOXIDE_p + L-Lysine in the plastid. DIAMINOPIMDECARB-RXN, encoded by GLYMA.10G053600 or GLYMA.03G181200 or GLYMA.13G140700 or GLYMA.19G182000.
- (R)-2,3-dihydroxy-3-methylbutanoate -> 3-methyl-2-oxobutanoate + H2O in the plastid. DIHYDROXYISOVALDEHYDRAT-RXN, encoded by GLYMA.13G207900.
- (R)-2,3-dihydroxy-3-methylpentanoate -> H2O + (S)-3-methyl-2-oxopentanoate in the plastid. 2,3-Dihydroxy-3-methylvalerate dehydratase, no gene assigned.
- 1.372 H2O + 1.372 ATP -> 1.372 H+ + 1.372 phosphate + 1.372 ADP + DNA-processing-cost_c in the cytosol. DNA_Processing_c, no gene assigned.
- ATP + dTDP <-> ADP + dTTP in the mitochondrion. DTDPKIN-RXN, encoded by GLYMA.07G115900 or GLYMA.03G109500.
- ATP + dTDP <-> ADP + dTTP in the plastid. DTDPKIN-RXN, encoded by GLYMA.07G115900 or GLYMA.03G109500.
- ATP + dUDP -> ADP + dUTP in the mitochondrion. DUDPKIN-RXN, encoded by GLYMA.07G115900 or GLYMA.03G109500.
- ATP + dUDP -> ADP + dUTP in the plastid. DUDPKIN-RXN, encoded by GLYMA.07G115900 or GLYMA.03G109500.
- coenzyme A + ATP + ddca -> diphosphate + AMP + LAUROYLCOA-CPD_x in the peroxisome. Dodecanoate_ACT_x, no gene assigned.
- 5 NAD+ + 5 H2O + 5 coenzyme A + 5 FAD + LAUROYLCOA-CPD_x -> 5 NADH + 6 acetyl-CoA + 5 FADH2 in the peroxisome. Lauroyl-CoA_oxi, no gene assigned.
- NADP+ + n-butanol <-> H+ + NADPH + butanal in the cytosol. ENZRXN-201-RXN, encoded by GLYMA.07G137200 or GLYMA.03G066800 or GLYMA.09G229500 or GLYMA.12G006800 or GLYMA.03G241400 or GLYMA.03G066600 or GLYMA.01G102500 or GLYMA.01G102900 or GLYMA.03G070100 or GLYMA.01G102600 or GLYMA.10G155300 or GLYMA.18G187600 or GLYMA.09G117300 or GLYMA.20G233000 or GLYMA.16G042000 or GLYMA.03G066700 or GLYMA.07G258200 or GLYMA.19G238900 or GLYMA.03G238800 or GLYMA.18G187900 or GLYMA.03G238900.
- butanal + norfuraneol -> H2O + (2E)-2-butylidene-4-hydroxy-5-methyl-3(2H)-furanone in the cytosol. RXN-9562, no gene assigned.
- H+ + NADPH + (2E)-2-butylidene-4-hydroxy-5-methyl-3(2H)-furanone -> NADP+ + 2-butyl-4-hydroxy-5-methyl-3(2H)-furanone in the cytosol. RXN-9565, encoded by GLYMA.19G008700 or GLYMA.19G008300 or GLYMA.19G008500 or GLYMA.19G008600 or GLYMA.16G073600.
- NAD + 17beta;-estradiol -> H+ + NADH + estrone in the cytosol. ESTRADIOL-17-BETA-DEHYDROGENASE-RXN, encoded by GLYMA.05G203300 or GLYMA.05G203400 or GLYMA.01G227900 or GLYMA.08G010800 or GLYMA.11G057800 or GLYMA.06G216900 or GLYMA.09G056500 or GLYMA.05G203200 or GLYMA.12G163000 or GLYMA.11G015100.
- H2O + FAD -> 2 H+ + AMP + FMN in the cytosol. FAD-PYROPHOSPHATASE-RXN, encoded by GLYMA.03G145000 or GLYMA.09G111000 or GLYMA.19G148100 or GLYMA.02G172600.
- oxygen + FADH2 -> H+ + hydrogen peroxide + FAD in the peroxisome. FAD, no gene assigned.
- H2O + formamide -> Formate + ammonium in the cytosol. FORMAMIDASE-RXN, encoded by GLYMA.17G161900.
- H+ + diphosphate + AMP -> ATP + palmitate in the cytosol. FattyAcid_biomass, no gene assigned. Closed in the default model.
- H+ + NADPH + oxygen + palmitate -> NADP+ + H2O + 16-hydroxypalmitate in the cytosol. RXN-1061, encoded by GLYMA.03G008100 or GLYMA.07G069500 or GLYMA.11G212000 or GLYMA.10G068500 or GLYMA.11G185700 or GLYMA.03G193500 or GLYMA.12G087200.
- H+ + NADPH + oxygen + 16-hydroxypalmitate -> NADP+ + H2O + 10,16-dihydroxypalmitate in the cytosol. RXN-1062, encoded by GLYMA.18G134000.
- 16-hydroxypalmitate + sinapoyl-CoA -> coenzyme A + 16-sinapoyloxypalmitate in the cytosol. RXN-13728, encoded by GLYMA.14G071600.
- NADP+ + 16-hydroxypalmitate -> H+ + NADPH + 16-oxo-palmitate in the cytosol. RXN-9802, encoded by GLYMA.U040400 or GLYMA.17G132100 or GLYMA.11G026800 or GLYMA.07G009900 or GLYMA.01G048900 or GLYMA.01G048800 or GLYMA.05G050100 or GLYMA.10G239800 or GLYMA.20G154800 or GLYMA.08G193100 or GLYMA.U040500 or GLYMA.13G350300 or GLYMA.02G108400 or GLYMA.15G024200.
- NADP+ + H2O + 16-oxo-palmitate -> 2 H+ + NADPH + hexadecanedioate in the cytosol. RXN-9803, no gene assigned.
- coenzyme A + ATP + palmitate -> palmitoyl-CoA + diphosphate + AMP in the cytosol. RXN-9623, encoded by GLYMA.11G017900 or GLYMA.01G225200 or GLYMA.05G216600 or GLYMA.10G010800 or GLYMA.13G010100 or GLYMA.12G146300 or GLYMA.03G221400 or GLYMA.11G122500 or GLYMA.20G060100 or GLYMA.19G059400 or GLYMA.14G149700 or GLYMA.13G079900 or GLYMA.07G161900 or GLYMA.07G116200 or GLYMA.12G047400 or GLYMA.03G092900 or GLYMA.08G022400 or GLYMA.06G112900 or GLYMA.20G060300 or GLYMA.19G218300 or GLYMA.20G007900 or GLYMA.05G087900 or GLYMA.02G010300 or GLYMA.10G092900.
- H2O + palmitoyl-CoA -> H+ + coenzyme A + palmitate in the cytosol. PALMITOYL-COA-HYDROLASE-RXN, encoded by GLYMA.18G246900 or GLYMA.02G139600 or GLYMA.18G232000 or GLYMA.18G232200 or GLYMA.07G205900 or GLYMA.09G260200 or GLYMA.03G009800 or GLYMA.07G071300 or GLYMA.09G246100 or GLYMA.18G232300 or GLYMA.18G232100 or GLYMA.03G197700 or GLYMA.11G014500 or GLYMA.01G231600.
- palmitoyl-CoA + 1-16:0-2-lysophosphatidylcholine <-> coenzyme A + 1,2-dipalmitoyl-phosphatidylcholine in the cytosol. 1-acylglycerophosphocholine O-acyltransferase, encoded by GLYMA.03G235600 or GLYMA.09G195000 or GLYMA.19G233400 or GLYMA.16G110900.
- H2O + 1,2-dipalmitoyl-phosphatidylcholine -> H+ + palmitate + 1-16:0-2-lysophosphatidylcholine in the cytosol. phospholipase A2, no gene assigned.
- H+ + palmitoyl-CoA + L-Serine -> CO2 + coenzyme A + 3-dehydrosphinganine in the cytosol. SERINE-C-PALMITOYLTRANSFERASE-RXN, encoded by GLYMA.17G239700 or GLYMA.16G146500 or GLYMA.14G085100 or GLYMA.02G065400.
- H+ + NADPH + 3-dehydrosphinganine -> NADP+ + sphinganine in the cytosol. 3-DEHYDROSPHINGANINE-REDUCTASE-RXN, encoded by GLYMA.12G174300 or GLYMA.05G090600 or GLYMA.13G207200 or GLYMA.15G105400.
- NADP+ + sphinganine -> H+ + NADPH + 3-dehydrosphinganine in the cytosol. RXN-12644, encoded by GLYMA.13G207200 or GLYMA.15G105400.
- H+ + NADPH + oxygen + sphinganine -> NADP+ + H2O + phytosphingosine in the cytosol. dihydrospingosine C-4 hydroxylase, encoded by GLYMA.02G106700 or GLYMA.20G172000 or GLYMA.10G219700 or GLYMA.01G046500.
- ATP + phytosphingosine -> H+ + ADP + phytosphingosine 1-phosphate in the cytosol. phytosphingosine kinase, no gene assigned.
- ATP + sphinganine -> H+ + ADP + sphinganine 1-phosphate in the cytosol. SPHINGANINE-KINASE-RXN, encoded by GLYMA.15G067800 or GLYMA.13G246000 or GLYMA.08G058400 or GLYMA.07G190900 or GLYMA.05G000200 or GLYMA.19G000300.
- sphinganine 1-phosphate -> palmitaldehyde + phosphoryl-ethanolamine in the cytosol. SPHINGANINE-1-PHOSPHATE-ALDOLASE-RXN, encoded by GLYMA.02G097200 or GLYMA.12G127800 or GLYMA.18G284300.
- NAD + coenzyme A + palmitaldehyde -> H+ + NADH + palmitoyl-CoA in the cytosol. 1.2.1.42-RXN, encoded by GLYMA.02G169100 or GLYMA.09G104800.
- NADP+ + palmitaldehyde -> H+ + NADPH + 2-trans-hexadecenal in the cytosol. 2-HEXADECENAL-REDUCTASE-RXN, encoded by GLYMA.10G287900 or GLYMA.12G227400 or GLYMA.13G272900.
- H2O + phosphoryl-ethanolamine -> phosphate + ethanolamine in the cytosol. RXN-7948, encoded by GLYMA.08G195100 or GLYMA.07G011900 or GLYMA.15G023100 or GLYMA.08G195000 or GLYMA.15G023000 or GLYMA.13G351600 or GLYMA.08G194900 or GLYMA.07G011800.
- ATP + ethanolamine -> H+ + phosphoryl-ethanolamine + ADP in the cytosol. ETHANOLAMINE-KINASE-RXN, encoded by GLYMA.02G078500 or GLYMA.01G112000 or GLYMA.14G073400 or GLYMA.06G216800 or GLYMA.06G309300 or GLYMA.10G221200 or GLYMA.13G189900 or GLYMA.04G148300 or GLYMA.20G170300 or GLYMA.04G132000.
- S-adenosyl-L-methionine + ethanolamine -> H+ + S-adenosyl-L-homocysteine + N-monomethylethanolamine in the cytosol. RXN-5761, no gene assigned.
- S-adenosyl-L-methionine + N-monomethylethanolamine -> H+ + S-adenosyl-L-homocysteine + N-dimethylethanolamine in the cytosol. RXN-5762, no gene assigned.
- S-adenosyl-L-methionine + N-dimethylethanolamine -> H+ + S-adenosyl-L-homocysteine + choline in the cytosol. RXN-5763, no gene assigned.
- ATP + GDP <-> ADP + GTP in the cytosol. GDPKIN-RXN, encoded by GLYMA.05G045200 or GLYMA.17G127400.
- ATP + GDP <-> ADP + GTP in the mitochondrion. GDPKIN-RXN, encoded by GLYMA.05G045200 or GLYMA.17G127400.
- ATP + GDP <-> ADP + GTP in the plastid. GDPKIN-RXN, encoded by GLYMA.05G045200 or GLYMA.17G127400.
- H2O + D-glucono-1,5-lactone -> H+ + D-gluconate in the cytosol. GLUCONOLACT-RXN, no gene assigned.
- H+ + NADPH + aldehydo-D-glucuronate -> NADP+ + L-gulonate in the cytosol. GLUCURONATE-REDUCTASE-RXN, no gene assigned.
- H+ + GLUTACONYL-COA_x -> crotonyl-CoA + CARBON-DIOXIDE_x in the peroxisome. GLUTACONYL_COA_DECARBOXYLASE_RXN_x, no gene assigned.
- crotonyl-CoA + H2O -> (R)-3-hydroxybutanoyl-CoA in the peroxisome. 3-HYDROXBUTYRYL-COA-DEHYDRATASE-RXN, encoded by GLYMA.17G027700 or GLYMA.17G034100 or GLYMA.07G239200 or GLYMA.07G246300 or GLYMA.17G027600 or GLYMA.01G088700.
- NAD+ + (R)-3-hydroxybutanoyl-CoA -> NADH + H+ + acetoacetyl-CoA in the peroxisome. BHBDCLOS-RXN, encoded by GLYMA.17G027700 or GLYMA.17G027600 or GLYMA.07G246300.
- ATP + Glycerate -> H+ + ADP + 3-phospho-D-glycerate in the plastid. GLY3KIN-RXN, encoded by GLYMA.13G361400 or GLYMA.15G012500.
- H2O + glycerol 1-phosphate -> phosphate + Glycerol in the cytosol. GLYCEROL-1-PHOSPHATASE-RXN, encoded by GLYMA.13G096400.
- NADP+ + Glycerol -> H+ + NADPH + D-glyceraldehyde in the cytosol. GLYCEROL-DEHYDROGENASE-NADP+-RXN, encoded by GLYMA.13G318000 or GLYMA.12G183100.
- ATP + D-glyceraldehyde -> H+ + D-glyceraldehyde 3-phosphate + ADP in the cytosol. TRIOKINASE-RXN, encoded by GLYMA.09G170600 or GLYMA.07G107100.
- NADP+ + Glycerol -> H+ + NADPH + L-glyceraldehyde in the cytosol. L-glyceraldehyde reductase, no gene assigned.
- ATP + dihydroxyacetone -> H+ + dihydroxyacetone phosphate + ADP in the cytosol. GLYCERONE-KINASE-RXN, encoded by GLYMA.15G201200 or GLYMA.15G189400 or GLYMA.07G107100 or GLYMA.09G170600.
- diphosphate -> GTP + RNA-processing-cost_c in the cytosol. GMP_biomass, no gene assigned. Closed in the default model.
- glutamate-1-semialdehyde -> 5-aminolevulinate in the plastid. GSAAMINOTRANS-RXN, encoded by GLYMA.06G002900 or GLYMA.04G002900 or GLYMA.14G221900.
- 2 5-aminolevulinate -> H+ + 2 H2O + porphobilinogen in the plastid. PORPHOBILSYNTH-RXN, encoded by GLYMA.04G247700 or GLYMA.06G115000.
- H2O + 4 porphobilinogen -> 4 ammonium + hydroxymethylbilane in the plastid. OHMETHYLBILANESYN-RXN, encoded by GLYMA.11G094700 or GLYMA.11G015400 or GLYMA.01G227400 or GLYMA.12G021100.
- hydroxymethylbilane -> H2O + uroporphyrinogen-III in the plastid. UROGENIIISYN-RXN, encoded by GLYMA.06G037300 or GLYMA.04G037000.
- 4 H+ + uroporphyrinogen-III -> 4 CARBON-DIOXIDE_p + CoproporphyrinogenIII in the plastid. UROGENDECARBOX-RXN, encoded by GLYMA.13G269900 or GLYMA.11G235400 or GLYMA.18G021500 or GLYMA.12G229700.
- 2 H+ + oxygen + CoproporphyrinogenIII -> 2 CARBON-DIOXIDE_p + 2 H2O + protoporphyrinogen IX in the plastid. RXN0-1461, encoded by GLYMA.14G003200.
- 3 oxygen + protoporphyrinogen IX -> 3 hydrogen peroxide + protoporphyrin IX in the plastid. PROTOPORGENOXI-RXN, encoded by GLYMA.08G173600 or GLYMA.19G087600 or GLYMA.02G007200 or GLYMA.10G138600.
- H2O + ATP + Mg+2_p + protoporphyrin IX -> 3 H+ + phosphate + ADP + Mg-protoporphyrin in the plastid. RXN1F-20, encoded by GLYMA.13G171800 or GLYMA.19G139300 or GLYMA.11G016000 or GLYMA.13G232500 or GLYMA.01G226700 or GLYMA.03G137000 or GLYMA.15G080200 or GLYMA.10G097800 or GLYMA.01G122900 or GLYMA.07G204300 or GLYMA.20G073800.
- Mg-protoporphyrin + S-adenosyl-L-methionine -> magnesium-protoporphyrin IX 13-monomethyl ester + S-adenosyl-L-homocysteine in the plastid. RXN-Mg-PROTOPORPHYRIN-METHYLESTER-SYN, encoded by GLYMA.13G099200 or GLYMA.05G200500 or GLYMA.08G007900.
- H2O + GTP -> H+ + Formate + 7,8-dihydroneopterin 3'-triphosphate in the cytosol. GTP-CYCLOHYDRO-I-RXN, encoded by GLYMA.16G089300 or GLYMA.03G085100 or GLYMA.08G347400 or GLYMA.18G158900 or GLYMA.03G085500.
- H2O + 7,8-dihydroneopterin 3'-triphosphate -> H+ + diphosphate + 7,8-dihydroneopterin 3'-phosphate in the cytosol. H2NEOPTERINP3PYROPHOSPHOHYDRO-RXN, encoded by GLYMA.02G131100 or GLYMA.02G118300 or GLYMA.01G090900 or GLYMA.U037000 or GLYMA.02G130900 or GLYMA.02G118100.
- H2O + 7,8-dihydroneopterin 3'-phosphate -> phosphate + 7,8-dihydroneopterin in the cytosol. DIHYDRONEOPTERIN-MONO-P-DEPHOS-RXN, no gene assigned.
- 7,8-dihydroneopterin -> AMINO-OH-HYDROXYMETHYL-DIHYDROPTERIDINE_c + glycolaldehyde in the cytosol. H2NEOPTERINALDOL-RXN, encoded by GLYMA.16G034300 or GLYMA.19G201200 or GLYMA.07G068300 or GLYMA.03G203800.
- NAD + H2O + glycolaldehyde -> 2 H+ + NADH + Glycolate in the cytosol. GLYCOLALD_DEHYDROG_RXN_c, no gene assigned.
- 3 H2O + GTP -> 2 H+ + Formate + diphosphate + 2,5-diamino-6-(5-phospho-D-ribosylamino)pyrimidin-4(3H)-one in the cytosol. GTP-CYCLOHYDRO-II-RXN, encoded by GLYMA.15G041600 or GLYMA.13G042600 or GLYMA.08G132700 or GLYMA.15G055700 or GLYMA.08G177300 or GLYMA.13G332600 or GLYMA.08G070400 or GLYMA.05G175500.
- H+ + H2O + 2,5-diamino-6-(5-phospho-D-ribosylamino)pyrimidin-4(3H)-one -> ammonium + 5-amino-6-(5-phospho-D-ribosylamino)uracil in the cytosol. RIBOFLAVINSYNDEAM-RXN, encoded by GLYMA.07G071800 or GLYMA.03G010700.
- H+ + NADPH + 5-amino-6-(5-phospho-D-ribosylamino)uracil -> NADP+ + 5-amino-6-(5-phospho-D-ribitylamino)uracil in the cytosol. RIBOFLAVINSYNREDUC-RXN, encoded by GLYMA.09G249800 or GLYMA.18G242600.
- H2O + 5-amino-6-(5-phospho-D-ribitylamino)uracil -> phosphate + 5-amino-6-(D-ribitylamino)uracil in the cytosol. 5-amino-6-(5-phosphoribitylamino)uracil phosphatase, no gene assigned.
- ATP + GTP -> AMP + pppGpp in the cytosol. GTPPYPHOSKIN-RXN, encoded by GLYMA.16G008400 or GLYMA.07G039600 or GLYMA.03G216400 or GLYMA.01G229200 or GLYMA.11G012000 or GLYMA.13G119600 or GLYMA.19G212900 or GLYMA.02G167200.
- H2O + GDP -> H+ + phosphate + GMP in the cytosol. GUANOSINE-DIPHOSPHATASE-RXN, no gene assigned.
- GTP -> diphosphate + cyclic-GMP in the cytosol. GUANYLCYC-RXN, encoded by GLYMA.18G032000 or GLYMA.11G225300.
- 3 H+ + phosphate + 3 diphosphate + 3 AMP -> sn-glycerol 3-phosphate + 3 ATP in the cytosol. Glycerol_3P_biomass, no gene assigned. Closed in the default model.
- H2O + ATP -> phosphate + ADP + Pumped-PROTON_c in the cytosol. H+ ATPase c, no gene assigned.
- Pumped-PROTON_c <-> H+ + CA+2_c in the cytosol. Ca_tx, no gene assigned.
- Pumped-PROTON_c <-> H+ + K+_c in the cytosol. K_tx, no gene assigned.
- Pumped-PROTON_c <-> H+ + MG+2_c in the cytosol. Mg_tx, no gene assigned.
- 2 Pumped-PROTON_c <-> 2 H+ + nitrate in the cytosol. NO3_tx, no gene assigned.
- H+ + NADH + nitrate -> NAD + H2O + Nitrite in the cytosol. NITRATE-REDUCTASE-NADH-RXN, encoded by GLYMA.06G109200 or GLYMA.14G164900 or GLYMA.13G084000 or GLYMA.14G165000 or GLYMA.02G169500 or GLYMA.13G083800.
- 3 Pumped-PROTON_c <-> 3 H+ + phosphate in the cytosol. Pi_tx, no gene assigned.
- ATP + AMINO-OH-HYDROXYMETHYL-DIHYDROPTERIDINE_m -> H+ + AMP + (2-amino-4-hydroxy-7,8-dihydropteridin-6-yl)methyl diphosphate in the mitochondrion. H2PTERIDINEPYROPHOSPHOKIN-RXN, encoded by GLYMA.02G120400 or GLYMA.01G062200.
- (2-amino-4-hydroxy-7,8-dihydropteridin-6-yl)methyl diphosphate + P-AMINO-BENZOATE_m -> 7,8-dihydropteroate + diphosphate in the mitochondrion. H2PTEROATESYNTH-RXN, no gene assigned.
- H+ + L-histidine -> CO2 + histamine in the cytosol. HISTIDINE-DECARBOXYLASE-RXN, encoded by GLYMA.03G071300 or GLYMA.20G166000 or GLYMA.20G165900 or GLYMA.10G226100 or GLYMA.08G076400 or GLYMA.18G290500 or GLYMA.10G226200 or GLYMA.10G227600 or GLYMA.15G050600 or GLYMA.08G181700.
- H+ + NADH + L-aspartate-semialdehyde -> NAD+ + L-homoserine in the plastid. HOMOSERDEHYDROG-RXN, encoded by GLYMA.07G116600 or GLYMA.20G053200 or GLYMA.08G107800 or GLYMA.18G002900 or GLYMA.05G151100.
- ATP + L-homoserine -> H+ + ADP + O-phospho-L-homoserine in the plastid. HOMOSERKIN-RXN, encoded by GLYMA.02G311600 or GLYMA.14G001000.
- H2O + O-phospho-L-homoserine -> phosphate + L-Threonine in the plastid. THRESYN-RXN, encoded by GLYMA.17G052000 or GLYMA.13G347100 or GLYMA.15G027000.
- L-Threonine -> 2-oxobutanoate + ammonium in the plastid. THREDEHYD-RXN, encoded by GLYMA.13G148600 or GLYMA.10G064000.
- H2O + (R)-3-((R)-3-hydroxybutanoyloxy)-butanoate -> H+ + 2 (R)-3-hydroxybutanoate in the cytosol. HYDROXYBUTYRATE-DIMER-HYDROLASE-RXN, encoded by GLYMA.06G267100.
- oxygen + H2O + indole acetaldehyde -> H+ + hydrogen peroxide + indole-3-acetate in the cytosol. INDOLE-3-ACETALDEHYDE-OXIDASE-RXN, encoded by GLYMA.02G272200 or GLYMA.14G045100 or GLYMA.02G272400.